# Cardiolipin Biosynthesis CL(i-12:0/14:0/i-16:0/18:0) (SMP0676023)

Organism: Rattus norvegicus
Category: Metabolite Pathway / Metabolic
Propagated by homology from SMP0231171

## Summary
Cardiolipin (CL) is an important component of the inner mitochondrial membrane where it constitutes about 20% of the total lipid composition. It is essential for the optimal function of numerous enzymes that are involved in mitochondrial energy metabolism (Wikipedia). Cardiolipin biosynthesis occurs mainly in the mitochondria, but there also exists an alternative synthesis route for CDP-diacylglycerol that takes place in the endoplasmic reticulum. This second route may supplement this pathway. All membrane-localized enzymes are coloured dark green in the image. First, dihydroxyacetone phosphate (or glycerone phosphate) from glycolysis is used by the cytosolic enzyme glycerol-3-phosphate dehydrogenase [NAD(+)] to synthesize sn-glycerol 3-phosphate. Second, the mitochondrial outer membrane enzyme glycerol-3-phosphate acyltransferase esterifies an acyl-group to the sn-1 position of sn-glycerol 3-phosphate to form 1-acyl-sn-glycerol 3-phosphate (lysophosphatidic acid or LPA). Third, the enzyme 1-acyl-sn-glycerol-3-phosphate acyltransferase converts LPA into phosphatidic acid (PA or 1,2-diacyl-sn-glycerol 3-phosphate) by esterifying an acyl-group to the sn-2 position of the glycerol backbone. PA is then transferred to the inner mitochondrial membrane to continue cardiolipin synthesis. Fourth, magnesium-dependent phosphatidate cytidylyltransferase catalyzes the conversion of PA into CDP-diacylglycerol. Fifth, CDP-diacylglycerol--glycerol-3-phosphate 3-phosphatidyltransferase synthesizes phosphatidylglycerophosphate (PGP). Sixth, phosphatidylglycerophosphatase and protein-tyrosine phosphatase dephosphorylates PGP to form phosphatidylglycerol (PG). Last, cardiolipin synthase catalyzes the synthesis of cardiolipin by transferring a phosphatidyl group from a second CDP-diacylglycerol to PG. It requires a divalent metal cation cofactor.

## References
PMID 15057822, PMID 22673903, PMID 15489334, PMID 15632090